One subsystem of v4.1.2 (Halion1/dFBA-Y.lipo), a genome-scale metabolic model of Yarrowia lipolytica: 8 reactions and 4 genes.

- H2O + 4-(phosphonooxy)-L-threonine -> phosphate + 4-hydroxy-L-threonine in the cytoplasm. 4-hydroxy-L-threonine synthase (EC 4.2.3.1), encoded by YALI0F23221g. PMID 8082795. Reaction included due to bidirectional BLAST with S. cerevisiae gene, added by getModelFromHomology
- 3-phospho-hydroxypyruvate + L-glutamate -> 2-oxoglutarate + 3-phospho-serine in the cytoplasm. phosphoserine transaminase (EC 2.6.1.52), encoded by YALI0F06468g. PMID 8017107. Reaction included due to orthology and bidirectional BLAST with S. cerevisiae gene, added by getModelFromHomology
- H2O + oxygen + pyridoxamine 5'-phosphate -> ammonium + hydrogen peroxide + pyridoxal 5'-phosphate in the cytoplasm. pyridoxamine 5'-phosphate oxidase (EC 1.4.3.5), encoded by YALI0D14322g. Reaction included due to orthology and bidirectional BLAST with S. cerevisiae gene, added by getModelFromHomology
- oxygen + pyridoxine 5'-phosphate <-> hydrogen peroxide + pyridoxal 5'-phosphate in the cytoplasm. pyridoxine 5'-phosphate oxidase (EC 1.4.3.5), encoded by YALI0D14322g. Reaction included due to orthology and bidirectional BLAST with S. cerevisiae gene, added by getModelFromHomology
- oxygen + pyridoxine -> hydrogen peroxide + pyridoxal in the cytoplasm. pyridoxine oxidase (EC 1.4.3.5), encoded by YALI0D14322g. Reaction included due to orthology and bidirectional BLAST with S. cerevisiae gene, added by getModelFromHomology
- ammonium + 2 H2O + 0.5 oxygen + pyridoxal -> 2 hydrogen peroxide + pyridoxamine in the cytoplasm. pyridoxal oxidase (EC 1.4.3.5), encoded by YALI0D14322g. Reaction included due to orthology and bidirectional BLAST with S. cerevisiae gene, added by getModelFromHomology
- H2O + O-phospho-L-homoserine -> L-threonine + phosphate in the cytoplasm. threonine synthase (EC 4.2.3.1), encoded by YALI0F23221g. PMID 8082795. Reaction included due to bidirectional BLAST with S. cerevisiae gene, added by getModelFromHomology
- ATP + pyridoxine -> ADP + H+ + pyridoxine 5'-phosphate in the cytoplasm. pyridoxine kinase (EC 2.7.1.35), encoded by YALI0A08668g. Reaction included due to orthology and bidirectional BLAST with S. cerevisiae gene, added by getModelFromHomology

Subsystem: Vitamin B6 metabolism